620903.0 (lanl/friendlyNets): Fatty acid elongation
Organism: Negativicoccus succinicivorans
6 reactions and 1 gene.
The model file names no subsystems; reactions are grouped by the subsystem or pathway that their identifiers have in BiGG, VMH, KEGG or MetaCyc, so a group may be only a fragment of its pathway.

1. Hexanoyl-CoA:acetyl-CoA C-acyltransferase (rxn03248_c0), EC 2.3.1.16
   Hexanoyl-CoA + Acetyl-CoA <=> 3-Oxooctanoyl-CoA + CoA  (cytosol)
   Genes: MBB6478337.1

2. Octanoyl-CoA:acetyl-CoA C-acyltransferase (rxn02680_c0), EC 2.3.1.16
   Acetyl-CoA + Octanoyl-CoA <=> 3-Oxodecanoyl-CoA + CoA  (cytosol)
   Genes: MBB6478337.1 or MBB6478337.1

3. myristoyl-CoA:acetylCoA C-myristoyltransferase (rxn02804_c0), EC 2.3.1.155, 2.3.1.16
   Myristoyl-CoA + Acetyl-CoA <=> 3-Oxopalmitoyl-CoA + CoA  (cytosol)
   Genes: MBB6478337.1

4. Decanoyl-CoA:acetyl-CoA C-acyltransferase (rxn03243_c0), EC 2.3.1.16
   Acetyl-CoA + Decanoyl-CoA <=> 3-Oxododecanoyl-CoA + CoA  (cytosol)
   Genes: MBB6478337.1 or MBB6478337.1

5. butanoyl-CoA:acetyl-CoA C-butanoyltransferase (rxn00874_c0), EC 2.3.1.16, 2.3.1.9
   Acetyl-CoA + Butyryl-CoA <=> 3-Oxohexanoyl-CoA + CoA  (cytosol)
   Genes: MBB6478337.1 or MBB6478337.1

6. Lauroyl-CoA:acetyl-CoA C-acyltransferase (rxn06510_c0), EC 2.3.1.16
   Acetyl-CoA + Lauroyl-CoA <=> 3-Oxotetradecanoyl-CoA + CoA  (cytosol)
   Genes: MBB6478337.1 or MBB6478337.1